# Cardiolipin Biosynthesis CL(14:0/24:0/a-25:0/a-25:0) (SMP0221551)

Organism: Homo sapiens
Category: Metabolite Pathway / Metabolic

## Summary
Cardiolipin (CL) is an important component of the inner mitochondrial membrane where it constitutes about 20% of the total lipid composition. It is essential for the optimal function of numerous enzymes that are involved in mitochondrial energy metabolism (Wikipedia). Cardiolipin biosynthesis occurs mainly in the mitochondria, but there also exists an alternative synthesis route for CDP-diacylglycerol that takes place in the endoplasmic reticulum. This second route may supplement this pathway. All membrane-localized enzymes are coloured dark green in the image. First, dihydroxyacetone phosphate (or glycerone phosphate) from glycolysis is used by the cytosolic enzyme glycerol-3-phosphate dehydrogenase [NAD(+)] to synthesize sn-glycerol 3-phosphate. Second, the mitochondrial outer membrane enzyme glycerol-3-phosphate acyltransferase esterifies an acyl-group to the sn-1 position of sn-glycerol 3-phosphate to form 1-acyl-sn-glycerol 3-phosphate (lysophosphatidic acid or LPA). Third, the enzyme 1-acyl-sn-glycerol-3-phosphate acyltransferase converts LPA into phosphatidic acid (PA or 1,2-diacyl-sn-glycerol 3-phosphate) by esterifying an acyl-group to the sn-2 position of the glycerol backbone. PA is then transferred to the inner mitochondrial membrane to continue cardiolipin synthesis. Fourth, magnesium-dependent phosphatidate cytidylyltransferase catalyzes the conversion of PA into CDP-diacylglycerol. Fifth, CDP-diacylglycerol--glycerol-3-phosphate 3-phosphatidyltransferase synthesizes phosphatidylglycerophosphate (PGP). Sixth, phosphatidylglycerophosphatase and protein-tyrosine phosphatase dephosphorylates PGP to form phosphatidylglycerol (PG). Last, cardiolipin synthase catalyzes the synthesis of cardiolipin by transferring a phosphatidyl group from a second CDP-diacylglycerol to PG. It requires a divalent metal cation cofactor.

## Reactions among these elements
1. Dihydroxyacetone phosphate + NADH => Glycerol 3-phosphate + NAD; catalysed by Glycerol-3-phosphate dehydrogenase [NAD(+)], cytoplasmic (GPD1)
2. CDP-DG(14:0/18:1(9Z)) + Glycerol 3-phosphate => PGP(14:0/18:1(9Z)) + Cytidine monophosphate; catalysed by CDP-diacylglycerol--glycerol-3-phosphate 3-phosphatidyltransferase, mitochondrial
3. Tetradecanoyl-CoA  + Glycerol 3-phosphate => Coenzyme A + LysoPA(14:0/0:0); catalysed by Glycerol-3-phosphate acyltransferase (GPAM), glycerol-3-phosphate acyltransferase
4. LysoPA(14:0/0:0) + Oleoyl-CoA => Coenzyme A + PA(14:0/18:1(9Z)); catalysed by 1-Acyl-sn-glycerol-3-phosphate acyltransferase epsilon

## Proteins
Glycerol-3-phosphate dehydrogenase [NAD(+)], cytoplasmic (GPD1, P21695); 1-Acyl-sn-glycerol-3-phosphate acyltransferase epsilon (AGPAT5, Q9NUQ2); Phosphatidate cytidylyltransferase 2 (CDS2, O95674); CDP-diacylglycerol--glycerol-3-phosphate 3-phosphatidyltransferase, mitochondrial (PGS1, Q32NB8); Phosphatidylglycerophosphatase and protein-tyrosine phosphatase 1 (PTPMT1, Q8WUK0); Cardiolipin synthase (CRLS1, Q9UJA2); Glycerol-3-phosphate acyltransferase

## Genes in the diagram
GPAM

## Metabolites
CDP-DG(14:0/18:1(9Z)); Coenzyme A; Cytidine monophosphate; Cytidine triphosphate; Dihydroxyacetone phosphate; Glycerol 3-phosphate; Hydrogen Ion; LysoPA(14:0/0:0); NAD; NADH; Oleoyl-CoA; PA(14:0/18:1(9Z)); PG(16:0/16:0); PGP(14:0/18:1(9Z)); Phosphate; Pyrophosphate; Tetradecanoyl-CoA ; Water

## References
PMID 16678169, PMID 21173190, PMID 22409430, PMID 18238778, PMID 16460752, PMID 24549054, PMID 7772607, PMID 14702039, PMID 17974005